One subsystem of R_gnavus (DriesClose/Validation-PaRMMoSaHN), a genome-scale metabolic model of an organism or community that the file does not name: 31 reactions and 3 genes.

1. hydrogen-peroxide:hydrogen-peroxide oxidoreductase, EC 1.11.1.6, 1.11.1.21
   2 H2O2 → 2 H2O + O2  (cytosol)
   Genes: BPNJPA_04555 or BPNJPA_04560

2. 2,5-dioxopentanoate:NADP+ 5-oxidoreductase, EC 1.2.1.3, 1.1.1.70
   H2O + NADP + 2,5-Dioxopentanoate ⇌ 2 H+ + 2-Oxoglutarate + NADPH  (cytosol)
   Genes: BPNJPA_14555

3. methanol:hydrogen-peroxide oxidoreductase, EC 1.11.1.6, 1.11.1.21
   H2O2 + Methanol → 2 H2O + Formaldehyde  (cytosol)
   Genes: BPNJPA_04555 or BPNJPA_04560

4. Acetaldehyde:NAD+ oxidoreductase, EC 1.2.1.3, 1.1.1.70
   H2O + NAD + Acetaldehyde → 2 H+ + NADH + Acetate  (cytosol)
   Genes: BPNJPA_14555

5. Acetate:CoA ligase (AMP-forming), EC 6.2.1.1
   ATP + CoA + Acetate → PPi + H+ + AMP + Acetyl-CoA  (cytosol)

6. ATP:acetate adenylyltransferase, EC 6.2.1.1
   ATP + Acetate → PPi + Acetyl adenylate  (cytosol)

7. acetyl adenylate:CoA acetyltransferase, EC 6.2.1.1
   CoA + Acetyl adenylate → H+ + AMP + Acetyl-CoA  (cytosol)

8. 3-aminopropanal:NAD+ oxidoreductase, EC 1.2.1.3, 1.1.1.70
   2 H+ + NADH + beta-Alanine ⇌ H2O + NAD + 3-Aminopropanal  (cytosol)
   Genes: BPNJPA_14555

9. D-Glyceraldehyde:NAD+ oxidoreductase, EC 1.2.1.3, 1.1.1.70
   H2O + NAD + D-Glyceraldehyde → 2 H+ + NADH + Glycerate  (cytosol)
   Genes: BPNJPA_14555

10. 4-Aminobutyraldehyde:NAD+ oxidoreductase, EC 1.2.1.3, 1.1.1.70
   H2O + NADP + 4-Aminobutanal → 2 H+ + NADPH + GABA  (cytosol)
   Genes: BPNJPA_14555

11. 4-aminobutanal:NAD+ 1-oxidoreductase, EC 1.2.1.3, 1.1.1.70
   H2O + NAD + 4-Aminobutanal → 2 H+ + NADH + GABA  (cytosol)
   Genes: BPNJPA_14555

12. Indole-3-acetaldehyde:NAD+ oxidoreductase, EC 1.2.1.3, 1.1.1.70
   H2O + NAD + Indoleacetaldehyde ⇌ 2 H+ + NADH + Indoleacetate  (cytosol)
   Genes: BPNJPA_14555

13. 2-Propyn-1-al:NAD+ oxidoreductase, EC 1.2.1.3, 1.1.1.70
   H2O + NAD + 2-Propyn-1-al ⇌ 2 H+ + NADH + Propynoate  (cytosol)
   Genes: BPNJPA_14555

14. D-Glucuronolactone:NAD+ oxidoreductase, EC 1.2.1.3, 1.1.1.70
   2 H2O + NAD + Glucurone → 3 H+ + NADH + D-Glucarate  (cytosol)
   Genes: BPNJPA_14555

15. 4-Trimethylammoniobutanal:NAD+ 1-oxidoreductase, EC 1.2.1.3, 1.1.1.70
   H2O + NAD + 4-Trimethylammoniobutanal ⇌ 2 H+ + NADH + gamma-butyrobetaine  (cytosol)
   Genes: BPNJPA_14555

16. 3,4-Dihydroxyphenylacetaldehyde:NAD+ oxidoreductase, EC 1.2.1.3, 1.1.1.70
   H2O + NAD + Protocatechuatealdehyde ⇌ 2 H+ + NADH + Homoprotocatechuate  (cytosol)
   Genes: BPNJPA_14555

17. (S)-Methylmalonate semialdehyde:NAD+ oxidoreductase, EC 1.2.1.3, 1.1.1.70
   H2O + NAD + 3-Oxo-2-methylpropanoate ⇌ 2 H+ + NADH + Methylmalonate  (cytosol)
   Genes: BPNJPA_14555

18. Imidazole acetaldehyde:NAD+ oxidoreductase, EC 1.2.1.3, 1.1.1.70
   H2O + NAD + Imidazole acetaldehyde ⇌ 2 H+ + NADH + 4-Imidazoleacetate  (cytosol)
   Genes: BPNJPA_14555

19. 3alpha,7alpha-Dihydroxy-5beta-cholestan-26-al:NAD+ oxidoreductase, EC 1.2.1.3, 1.1.1.70
   H2O + NAD + 3alpha,7alpha-Dihydroxy-5beta-cholestan-26-al ⇌ 2 H+ + NADH + 3alpha,7alpha-Dihydroxy-5beta-cholestanate  (cytosol)
   Genes: BPNJPA_14555

20. 3,4-Dihydroxymandelaldehyde:NAD+ oxidoreductase, EC 1.2.1.3, 1.1.1.70
   H2O + NAD + 3,4-Dihydroxymandelaldehyde ⇌ 2 H+ + NADH + Dihydroxymandelic acid  (cytosol)
   Genes: BPNJPA_14555

21. 3-Methoxy-4-hydroxyphenylglycolaldehyde:NAD+ oxidoreductase, EC 1.2.1.3, 1.1.1.70
   H2O + NAD + 3-Methoxy-4-hydroxyphenylglycolaldehyde ⇌ 2 H+ + NADH + Vanillylmandelic acid  (cytosol)
   Genes: BPNJPA_14555

22. 5-Hydroxyindoleacetaldehyde:NAD+ oxidoreductase, EC 1.2.1.3, 1.1.1.70
   H2O + NAD + 5-Hydroxyindoleacetaldehyde ⇌ 2 H+ + NADH + 5-Hydroxyindoleacetate  (cytosol)
   Genes: BPNJPA_14555

23. N4-Acetylaminobutanal:NAD+ oxidoreductase, EC 1.2.1.3, 1.1.1.70
   H2O + NAD + N4-Acetylaminobutanal ⇌ 2 H+ + NADH + 4-Acetamidobutanoate  (cytosol)
   Genes: BPNJPA_14555

24. Chloroacetaldehyde:NAD+ oxidoreductase, EC 1.2.1.3, 1.1.1.70
   H2O + NAD + 2-Chloroethanal ⇌ 2 H+ + NADH + Chloroacetic acid  (cytosol)
   Genes: BPNJPA_14555

25. Aldehyde:NAD+ oxidoreductase, EC 1.2.1.3, 1.1.1.70
   H2O + NAD + Perillaldehyde ⇌ 2 H+ + NADH + Perillic acid  (cytosol)
   Genes: BPNJPA_14555

26. 1-octanal dehydrogenase (NAD+), EC 1.2.1.3, 1.1.1.70
   H2O + NAD + octanal ⇌ 2 H+ + NADH + octanoate  (cytosol)
   Genes: BPNJPA_14555

27. fatty aldehyde dehydrogenase, EC 1.2.1.3, 1.1.1.70
   H2O + NAD + 1-Octanal ⇌ 2 H+ + NADH + octanoate  (cytosol)
   Genes: BPNJPA_14555

28. Hydorogen-peroxide:hydrogen-peroxide oxidoreductase, EC 1.11.1.6, 1.11.1.21
   4 O2 + 2 3-Hydroxyanthranilate → 2 H+ + 2 H2O2 + 2 O2- + Cinnavalininate  (cytosol)
   Genes: BPNJPA_04555 or BPNJPA_04560

29. aldehyde dehydrogenase, putative / antiquitin, putative, EC 1.2.1.3, 1.1.1.70
   H2O + NADP + Acetaldehyde → 2 H+ + NADPH + Acetate  (cytosol)
   Genes: BPNJPA_14555

30. 3-Butyn-1-al:NAD+ oxidoreductase, EC 1.2.1.3, 1.1.1.70
   H2O + NAD + 3-Butyn-1-al ⇌ 2 H+ + NADH + 3-Butynoate  (cytosol)
   Genes: BPNJPA_14555

31. ALDEHYDE DEHYDROGENASE, EC 1.2.1.3, 1.1.1.70
   H2O + NAD + 2-Oxopropanal → 2 H+ + Pyruvate + NADH  (cytosol)
   Genes: BPNJPA_14555

Subsystem: ethanol degradation IV